One subsystem of blankName (saracardoso/Metabolic_Models), a genome-scale metabolic model of Homo sapiens: 4034 reactions and 586 genes (part 17 of 20).

- 11-dehydro-thromboxane B2 [cytosol] + ATP [cytosol] + H2O [cytosol] -> ADP [cytosol] + H+ [cytosol] + Pi [cytosol] + 11-dehydro-thromboxane B2 [extracellular]. Transport (ATP-Dependent) into Extracellular Space (EC 3.6.3.44), encoded by ABCC1 or ABCC4. PMID 12835412, 18353444.
- quinonoid dihydrobiopterin [extracellular] <-> quinonoid dihydrobiopterin [cytosol]. Transport by Ent1/Ent2 into Extracellular Space, encoded by SLC29A1 or SLC29A2. PMID 20956085.
- ATP [cytosol] + H2O [cytosol] + sphingosine-1-phosphate [cytosol] -> ADP [cytosol] + H+ [cytosol] + Pi [cytosol] + sphingosine-1-phosphate [extracellular]. Export Mediated by ATP Binding Cassette (ABC) Transporters (EC 3.6.3.44), encoded by ABCC1 or ABCA1.
- 1,3-diaminopropane [cytosol] <-> 1,3-diaminopropane [extracellular]. Facilitated Diffusion Through Uniport Octs Transporters into Extracellular Space, encoded by SLC22A2 or SLC22A3 or SLC22A1. PMID 23458604, 21128598.
- 3,4-dihydroxyphenylacetate [cytosol] <-> 3,4-dihydroxyphenylacetate [extracellular]. (3, 4-Dihydroxyphenyl)Acetate (Dopac) Transport, Cytosol, encoded by SLC22A8 or SLC22A6. PMID 14737013.
- 3,4-dihydroxymandelate [cytosol] <-> 3,4-dihydroxymandelate [extracellular]. 3, 4-Dihydroxymandelate Transport, Cytosol, encoded by SLC22A8 or SLC22A6. PMID 14737013.
- 5-methoxytryptophol [cytosol] <-> 5-methoxytryptophol [extracellular]. 5-Methoxytryptophol Transport, Cytosol, encoded by SLC22A8 or SLC22A6. PMID 14737013.
- isobutyrylglycine [mitochondria] -> isobutyrylglycine [cytosol]. Transport of Isobutyrylglycine into Cytosol, no gene assigned. PMID 20836999. Closed in the default model.
- isobutyrylglycine [cytosol] -> isobutyrylglycine [extracellular]. Transport of Isobutyrylglycine into Extracellular Space (EC 3.1.2.2), no gene assigned. PMID 20836999. Closed in the default model.
- N-acetyl-L-cysteine [mitochondria] <-> N-acetyl-L-cysteine [cytosol]. Transport of N-Acetyl-L-Cysteine into Cytosol, no gene assigned.
- N-acetyl-L-cysteine [cytosol] <-> N-acetyl-L-cysteine [extracellular]. Transport of N-Acetyl-L-Cysteine into Extracellular Space, no gene assigned.
- 4-coumarate [mitochondria] -> 4-coumarate [cytosol]. Transport of Trans-4-Coumarate, Mitochondrial, no gene assigned. Closed in the default model.
- 4-hydroxybenzoate [cytosol] -> 4-hydroxybenzoate [extracellular]. Transport of 4-Hydroxybenzoate, Extracellular Space, no gene assigned.
- succinate semialdehyde [mitochondria] -> succinate semialdehyde [cytosol]. Transport of Succinic Semialdehyde, Mitochondrial, no gene assigned. Closed in the default model.
- succinate semialdehyde [cytosol] -> succinate semialdehyde [extracellular]. Transport of Succinic Semialdehyde, Extracellular Space (EC 3.1.2.2), no gene assigned. Closed in the default model.
- 15(R)-HEPE [endoplasmic reticulum] + ATP [endoplasmic reticulum] + H2O [endoplasmic reticulum] -> 15(R)-HEPE [cytosol] + ADP [endoplasmic reticulum] + H+ [endoplasmic reticulum] + Pi [endoplasmic reticulum]. Transport of 15(R)-HEPE, Endoplasmatic Reticulum, Active Transport, no gene assigned. PMID 24653705, 9831619, 5555776, 23104810. Closed in the default model.
- 15(R)-HEPE [cytosol] + ATP [cytosol] + H2O [cytosol] -> ADP [cytosol] + H+ [cytosol] + Pi [cytosol] + 15(R)-HEPE [extracellular]. Transport of 15(R)-HEPE, Extracellular Space, Active Transport (EC 3.1.2.2), no gene assigned. PMID 24653705, 9831619, 5555776, 23104810.
- ecgonine-methyl ester [endoplasmic reticulum] <-> ecgonine-methyl ester [cytosol]. Transport of Succinic Semialdehyde, Mitochondrial, no gene assigned.
- ecgonine-methyl ester [cytosol] <-> ecgonine-methyl ester [extracellular]. Transport of Succinic Semialdehyde, Extracellular Space, no gene assigned.
- 12-hydroxy-arachidonate [endoplasmic reticulum] + ATP [endoplasmic reticulum] + H2O [endoplasmic reticulum] -> ADP [endoplasmic reticulum] + H+ [endoplasmic reticulum] + Pi [endoplasmic reticulum] + 12-hydroxy-arachidonate [cytosol]. Transport of 12 Hydroxy Arachidonic Acid, Endoplasmatic Reticulum, Active Transport, no gene assigned. PMID 9831619, 5555776, 23104810.
- ATP [cytosol] + H2O [cytosol] + 12-hydroxy-arachidonate [cytosol] -> ADP [cytosol] + H+ [cytosol] + Pi [cytosol] + 12-hydroxy-arachidonate [extracellular]. Transport of 12 Hydroxy Arachidonic Acid, Extracellular Space, Active Transport, no gene assigned. PMID 9831619, 5555776, 23104810.
- 18-hydroxy-arachidonate [endoplasmic reticulum] + ATP [endoplasmic reticulum] + H2O [endoplasmic reticulum] -> ADP [endoplasmic reticulum] + H+ [endoplasmic reticulum] + Pi [endoplasmic reticulum] + 18-hydroxy-arachidonate [cytosol]. Transport of 18 Hydroxy Arachidonic Acid, Endoplasmatic Reticulum, Active Transport, no gene assigned. PMID 9831619, 5555776, 23104810.
- ATP [cytosol] + H2O [cytosol] + 18-hydroxy-arachidonate [cytosol] -> ADP [cytosol] + H+ [cytosol] + Pi [cytosol] + 18-hydroxy-arachidonate [extracellular]. Transport of 18 Hydroxy Arachidonic Acid, Extracellular Space, Active Transport, no gene assigned. PMID 9831619, 5555776, 23104810.
- squalene [endoplasmic reticulum] -> squalene [cytosol]. Transport of Squalene, Endoplasmatic Reticulum, within Chylomicron, no gene assigned. PMID 10998465. Closed in the default model.
- squalene [cytosol] -> squalene [extracellular]. Transport of Squalene, Extracellular Space, within Chylomicron, no gene assigned. PMID 10998465.
- 5-guanidino-2-oxopentanoate [peroxisome] <-> 5-guanidino-2-oxopentanoate [cytosol]. Transport of 5-Guanidino-2-Oxopentanoic Acid, Peroxisomal, no gene assigned.
- 5-guanidino-2-oxopentanoate [cytosol] <-> 5-guanidino-2-oxopentanoate [extracellular]. Transport of 5-Guanidino-2-Oxopentanoic Acid, Extracellular, no gene assigned.
- ATP [cytosol] + dehydroepiandrosterone [cytosol] + H2O [cytosol] -> ADP [cytosol] + H+ [cytosol] + Pi [cytosol] + dehydroepiandrosterone [extracellular]. Transport of 3Beta-Hydroxyandrost-5-En-17-One, no gene assigned. PMID 15448171.
- 16alpha-hydroxydehydroepiandrosterone [endoplasmic reticulum] + ATP [cytosol] + H2O [cytosol] -> ADP [cytosol] + H+ [cytosol] + Pi [cytosol] + 16alpha-hydroxydehydroepiandrosterone [cytosol]. Transport of 16Alpha-Hydroxydehydroepiandrosterone, Endoplasmatic Reticulum, no gene assigned. PMID 15290871. Closed in the default model.
- ATP [cytosol] + H2O [cytosol] + 16alpha-hydroxydehydroepiandrosterone [cytosol] -> ADP [cytosol] + H+ [cytosol] + Pi [cytosol] + 16alpha-hydroxydehydroepiandrosterone [extracellular]. Transport of 16Alpha-Hydroxydehydroepiandrosterone, Extracellular, encoded by ABCB1. PMID 15290871. Closed in the default model.
- 5alpha-androstane-3,17-dione [endoplasmic reticulum] + ATP [cytosol] + H2O [cytosol] -> 5alpha-androstane-3,17-dione [cytosol] + ADP [cytosol] + H+ [cytosol] + Pi [cytosol]. Transport of 5Alpha-Androstane-3, 17-Dione, Endoplasmatic Reticulum, no gene assigned. PMID 15290871.
- 5alpha-androstane-3,17-dione [cytosol] + ATP [cytosol] + H2O [cytosol] -> ADP [cytosol] + H+ [cytosol] + Pi [cytosol] + 5alpha-androstane-3,17-dione [extracellular]. Transport of 5Alpha-Androstane-3, 17-Dione, Extracellular, encoded by ABCB1. PMID 15290871.
- ATP [cytosol] + estrone [cytosol] + H2O [cytosol] -> ADP [cytosol] + H+ [cytosol] + Pi [cytosol] + estrone [extracellular]. Transport of Estrone, Extracellular, no gene assigned. PMID 15290871, 11105986.
- 2-hydroxyestrone [cytosol] + ATP [cytosol] + H2O [cytosol] -> ADP [cytosol] + H+ [cytosol] + Pi [cytosol] + 2-hydroxyestrone [extracellular]. Transport of 2-Hydroxyestrone, Extracellular, no gene assigned. PMID 15290871, 11105986.
- cholesterol-ester-palm [endoplasmic reticulum] -> cholesterol-ester-palm [cytosol]. Transport of Cholesterol-Ester-Palm, Endoplasmatic Reticulum, within Lipoproteins, no gene assigned. PMID 10998465. Closed in the default model.
- cholesterol-ester-palm [cytosol] -> cholesterol-ester-palm [extracellular]. Transport of Cholesterol-Ester-Palm, Extracellular Space, within Lipoproteins, no gene assigned. PMID 10998465. Closed in the default model.
- 24-hydroxycholesterol [endoplasmic reticulum] -> 24-hydroxycholesterol [cytosol]. Transport of (24S)-24-Hydroxycholesterol, Endoplasmatic Reticulum, within Lipoproteins, no gene assigned. PMID 10998465. Closed in the default model.
- 24-hydroxycholesterol [cytosol] -> 24-hydroxycholesterol [extracellular]. Transport of (24S)-24-Hydroxycholesterol, Extracellular Space, within Lipoproteins, no gene assigned. PMID 10998465.
- 25-hydroxycholesterol [endoplasmic reticulum] -> 25-hydroxycholesterol [cytosol]. Transport of 25-Hydroxycholesterol, Endoplasmatic Reticulum, within Lipoproteins, no gene assigned. PMID 10998465.
- 25-hydroxycholesterol [cytosol] -> 25-hydroxycholesterol [extracellular]. Transport of 25-Hydroxycholesterol, Extracellular Space, within Lipoproteins, no gene assigned. PMID 10998465.
- desmosterol [endoplasmic reticulum] -> desmosterol [cytosol]. Transport of Desmosterol, Endoplasmatic Reticulum, within Lipoproteins, no gene assigned. PMID 10998465. Closed in the default model.
- desmosterol [cytosol] -> desmosterol [extracellular]. Transport of Desmosterol, Extracellular Space, within Lipoproteins, no gene assigned. PMID 10998465.
- 3-iodo-L-tyrosine [cytosol] + Na+ [extracellular] <-> Na+ [cytosol] + 3-iodo-L-tyrosine [extracellular]. Transport of 3-Iodo-L-Tyrosine, no gene assigned.
- 3,5-diiodo-L-tyrosine [cytosol] + Na+ [extracellular] <-> Na+ [cytosol] + 3,5-diiodo-L-tyrosine [extracellular]. Transport of 3, 5-Diiodo-L-Tyrosine, no gene assigned.
- 13-cis-retinoate [cytosol] <-> 13-cis-retinoate [extracellular]. Transport of 13-Cis-Retinoate, no gene assigned.
- 9-cis-retinoate [cytosol] <-> 9-cis-retinoate [extracellular]. Transport of 9-Cis-Retinoate, no gene assigned.
- 2,5-dihydroxybenzoate [cytosol] <-> 2,5-dihydroxybenzoate [extracellular]. 2, 5-Dihydroxybenzoate Diffusion, Cytosol, no gene assigned.
- formyl-N-acetyl-5-methoxykynurenamine [cytosol] <-> formyl-N-acetyl-5-methoxykynurenamine [extracellular]. Formyl-N-Acetyl-5-Methoxykynurenamine Diffusion, Cytosol, no gene assigned.
- peroxynitrite [cytosol] <-> peroxynitrite [extracellular]. Peroxynitrite Diffusion, Cytosol, no gene assigned. PMID 19267456.
- homocysteine-thiolactone [cytosol] <-> homocysteine-thiolactone [extracellular]. Transport of HomocysteineThiolactone, no gene assigned. PMID 22406444.
- ATP [cytosol] + gamma-glutamyl-cysteine [cytosol] + H2O [cytosol] -> ADP [cytosol] + H+ [cytosol] + Pi [cytosol] + gamma-glutamyl-cysteine [extracellular]. Transport (ATP-Dependent) into Extracellular Space, no gene assigned. PMID 12897433.
- melatonin [cytosol] -> melatonin [extracellular]. Melatonin Diffusion, Cytosol, no gene assigned. PMID 15649735.
- 6-hydroxymelatonin [cytosol] -> 6-hydroxymelatonin [extracellular]. 6-Hydroxymelatonin Diffusion, Cytosol, no gene assigned.
- picolinic acid [cytosol] <-> picolinic acid [extracellular]. Assumed Passive Diffusion into Extracellular Space, no gene assigned.
- uroporphyrin I [cytosol] <-> uroporphyrin I [extracellular]. Assumed Passive Diffusion into Extracellular Space, no gene assigned.
- porphobilinogen [cytosol] <-> porphobilinogen [extracellular]. Assumed Passive Diffusion into Extracellular Space, no gene assigned.
- propane-1,2-diol [cytosol] <-> propane-1,2-diol [extracellular]. Assumed Passive Diffusion into Extracellular Space, no gene assigned.
- S-adenosylmethioninamine [cytosol] -> S-adenosylmethioninamine [extracellular]. Assumed Passive Diffusion into Extracellular Space, no gene assigned. PMID 12031851. Closed in the default model.
- L-xylulose [cytosol] <-> L-xylulose [extracellular]. Assumed Passive Diffusion into Extracellular Space, no gene assigned.
- D-xylulose [cytosol] <-> D-xylulose [extracellular]. Assumed Passive Diffusion into Extracellular Space, no gene assigned.
- D-gluconic acid [cytosol] <-> D-gluconic acid [extracellular]. Assumed Passive Diffusion into Extracellular Space, no gene assigned.
- malonic-dialdehyde [cytosol] <-> malonic-dialdehyde [extracellular]. Assumed Passive Diffusion into Extracellular Space, no gene assigned. PMID 7132582.
- imidazole-4-acetate [extracellular] <-> imidazole-4-acetate [cytosol]. Assumed Passive Diffusion into Extracellular Space, no gene assigned.
- sphinganine [extracellular] <-> sphinganine [cytosol]. Passive Diffusion into Extracellular Space, no gene assigned. PMID 16009329, 25133174.
- sphinganine [cytosol] <-> sphinganine [endoplasmic reticulum]. MAR08737, no gene assigned.
- 2-arachidonoylglycerol [cytosol] <-> 2-arachidonoylglycerol [extracellular]. Assumed Passive Diffusion into Extracellular Space, no gene assigned. PMID 16808043, 25817877.
- 12,13-hydroxyoctadec-9(z)-enoate [cytosol] + ATP [cytosol] + H2O [cytosol] -> ADP [cytosol] + H+ [cytosol] + Pi [cytosol] + 12,13-hydroxyoctadec-9(z)-enoate [extracellular]. Transport (ATP-Dependent) into Extracellular Space, no gene assigned. PMID 9831619, 5555776, 23104810.
- 9,10-hydroxyoctadec-12(Z)-enoate [cytosol] + ATP [cytosol] + H2O [cytosol] -> ADP [cytosol] + H+ [cytosol] + Pi [cytosol] + 9,10-hydroxyoctadec-12(Z)-enoate [extracellular]. Transport (ATP-Dependent) into Extracellular Space, no gene assigned. PMID 9831619, 5555776, 23104810.
- fructose-1,6-bisphosphate [cytosol] <-> fructose-1,6-bisphosphate [extracellular]. Transport to Extracellular Space, no gene assigned.
- cocaine [extracellular] <-> cocaine [cytosol]. Transport of Cocaine, no gene assigned.
- cocaine [cytosol] <-> cocaine [endoplasmic reticulum]. Transport of Cocaine, Endoplasmic Reticulum, no gene assigned.
- 5-amino-2-oxopentanoic acid [peroxisome] <-> 5-amino-2-oxopentanoic acid [cytosol]. Transport of 5-Amino-2-Oxopentanoic Acid, Peroxisome, no gene assigned.
- 5-amino-2-oxopentanoic acid [cytosol] <-> 5-amino-2-oxopentanoic acid [extracellular]. Transport of 5-Amino-2-Oxopentanoic Acid, Extracellular, no gene assigned.
- lanosterol [endoplasmic reticulum] -> lanosterol [cytosol]. Transport of Lanosterol, Endoplasmic Reticulum, no gene assigned. Closed in the default model.
- lanosterol [cytosol] -> lanosterol [extracellular]. Transport of Lanosterol, no gene assigned. PMID 10998465.
- Dopamine 4-O-Sulphate [cytosol] -> Dopamine 4-O-Sulphate [extracellular]. Dopamine 4-0-Sulfate Transport (Diffusion), no gene assigned. PMID 23826355.
- ATP [cytosol] + H2O [cytosol] + Dopamine-4-O-Glucuronide [cytosol] -> ADP [cytosol] + H+ [cytosol] + Pi [cytosol] + Dopamine-4-O-Glucuronide [extracellular]. Dopamine 4-O-Glucuronide Transport (EC 3.6.3.44), encoded by ABCC1.
- ATP [cytosol] + H2O [cytosol] + Dopamine-3-O-Glucuronide [cytosol] -> ADP [cytosol] + H+ [cytosol] + Pi [cytosol] + Dopamine-3-O-Glucuronide [extracellular]. Dopamine 3-O-Glucuronide Transport (EC 3.6.3.44), encoded by ABCC1. PMID 8640791.
- 5-S-glutathionyl-L-dopa [cytosol] + ATP [cytosol] + H2O [cytosol] -> ADP [cytosol] + H+ [cytosol] + Pi [cytosol] + 5-S-glutathionyl-L-dopa [extracellular]. Transport of 5-S-Glutathionyl-L-Dopa (EC 3.6.3.44), encoded by RALBP1 or ABCC1. PMID 9164836.
- 5-S-cysteinyldopa [cytosol] -> 5-S-cysteinyldopa [extracellular]. Transport of 5-S-Cysteinyldopa, no gene assigned. Closed in the default model.
- ATP [cytosol] + H2O [cytosol] + 4-S-Glutathionyl-5,6-Dihydroxyindoline [cytosol] -> ADP [cytosol] + H+ [cytosol] + Pi [cytosol] + 4-S-Glutathionyl-5,6-Dihydroxyindoline [extracellular]. Transport of 4-S-Glutathionyl-5, 6-Dihydroxyindoline, no gene assigned. Closed in the default model.
- 5-S-Cysteinyldopamine [cytosol] -> 5-S-Cysteinyldopamine [extracellular]. Transport of 5-S-Cysteinyldopamine, no gene assigned. Closed in the default model.
- 5-S-glutathionyl-dopamine [cytosol] + ATP [cytosol] + H2O [cytosol] -> ADP [cytosol] + H+ [cytosol] + Pi [cytosol] + 5-S-glutathionyl-dopamine [extracellular]. Transport of 5-S-Glutathionyl-Dopamine (EC 3.6.3.44), encoded by RALBP1 or ABCC1.
- 6,7-dihydroxy-1,2,3,4-tetrahydroisoquinoline [cytosol] -> 6,7-dihydroxy-1,2,3,4-tetrahydroisoquinoline [extracellular]. Transport of 6, 7-Dihydroxy-1, 2, 3, 4-Tetrahydroisoquinoline, no gene assigned. PMID 8420138. Closed in the default model.
- 1,2-dehydrosalsolinol [cytosol] <-> 1,2-dehydrosalsolinol [extracellular]. Transport of 6, 7-Dihydroxy-1, 2, 3, 4-Tetrahydroisoquinoline, no gene assigned. PMID 8420138.
- GA1 [extracellular] -> GA1 [lysosome]. Ganglioside Ga1 (Asialo Gm1) Endocytosis, no gene assigned.
- Galactosyl Glucosyl Ceramide [extracellular] -> Galactosyl Glucosyl Ceramide [Golgi apparatus]. Lactosylceramide Endocytosis, no gene assigned. Closed in the default model.
- Galactosyl Glucosyl Ceramide [extracellular] -> Galactosyl Glucosyl Ceramide [lysosome]. Lactosylceramide Endocytosis, no gene assigned. Closed in the default model.
- GD3 [extracellular] -> GD3 [Golgi apparatus]. Ganglioside Gd3 Endocytosis, no gene assigned.
- GD3 [extracellular] -> GD3 [lysosome]. Ganglioside Gd3 Endocytosis, no gene assigned. Closed in the default model.
- GD3 [lysosome] -> GD3 [cytosol]. Transport of Gd3, Lysosomal, no gene assigned.
- Ganglioside Gm1 [extracellular] -> Ganglioside Gm1 [lysosome]. Ganglioside Gm1 Endocytosis, no gene assigned.
- GM2 [extracellular] -> GM2 [Golgi apparatus]. Ganglioside Gm2 Endocytosis, no gene assigned.
- GM2 [extracellular] -> GM2 [lysosome]. Ganglioside Gm2 Endocytosis, no gene assigned.
- 19-hydroxytestosterone [cytosol] <-> 19-hydroxytestosterone [endoplasmic reticulum]. Omega Hydroxy Testosterone Transport, no gene assigned.
- UDP-galactose [cytosol] -> UDP-galactose [nucleus]. UDPgalactose Transport (Nuclear), no gene assigned. Closed in the default model.
- UDP-galactose [cytosol] -> UDP-galactose [endoplasmic reticulum]. UDPgalactose Transport, Endoplasmatic Reticulum, no gene assigned. Closed in the default model.
- (9Z,12Z,15Z,18Z)-tetracosatetraenoyl-CoA [cytosol] <-> (9Z,12Z,15Z,18Z)-tetracosatetraenoyl-CoA [mitochondria]. Fatty Acid Intracellular Transport, Mitochondrial, no gene assigned.
- (6Z,9Z,12Z,15Z,18Z)-tetracosapentaenoyl-CoA [cytosol] <-> (6Z,9Z,12Z,15Z,18Z)-tetracosapentaenoyl-CoA [mitochondria]. Fatty Acid Intracellular Transport, Mitochondrial, no gene assigned.
- (9Z,12Z,15Z,18Z,21Z)-tetracosapentaenoyl-CoA [cytosol] <-> (9Z,12Z,15Z,18Z,21Z)-tetracosapentaenoyl-CoA [mitochondria]. Fatty Acid Intracellular Transport, Mitochondrial, no gene assigned.
- 3,4-Dihydroxyphenylethanol [extracellular] <-> 3,4-Dihydroxyphenylethanol [cytosol]. Transport of 3, 4-Dihydroxyphenylethanol via Passive Diffusion, no gene assigned.
- D-galactosyl-N-acylsphingosine [cytosol] -> D-galactosyl-N-acylsphingosine [endoplasmic reticulum]. Galactocerebroside Intracellular Transport, no gene assigned. Closed in the default model.
- D-galactosyl-N-acylsphingosine [cytosol] -> D-galactosyl-N-acylsphingosine [nucleus]. Galactocerebroside Intracellular Transport, no gene assigned. Closed in the default model.
- ceramide pool [cytosol] -> ceramide pool [nucleus]. Ceramide Transport Protei, no gene assigned. Closed in the default model.
- GD1a [Golgi apparatus] -> GD1a [cytosol]. Transport of Gd1A, no gene assigned. Closed in the default model.
- ADP [Golgi apparatus] + ATP [cytosol] -> ADP [cytosol] + ATP [Golgi apparatus]. ADP/ATP Transporter, Golgi, no gene assigned.
- GD1b [cytosol] <-> GD1b [lysosome]. Transport of Gd1B, no gene assigned.
- PAP [lysosome] -> PAP [cytosol]. Adenosine 3', 5'-Bisphosphate Lysosome Transport, no gene assigned. Closed in the default model.
- ATP [cytosol] + H2O [cytosol] + Cholic acid-24glucuronide, CA-24G [cytosol] -> ADP [cytosol] + H+ [cytosol] + Pi [cytosol] + Cholic acid-24glucuronide, CA-24G [extracellular]. Glucuronidated bile acid excretion (CA-24G), encoded by ABCC2 or ABCC3 or ABCG2. PMID 10529008, 25210150. Closed in the default model.
- Cholic acid-24glucuronide, CA-24G [cytosol] -> Cholic acid-24glucuronide, CA-24G [endoplasmic reticulum]. Glucuronidated Compound Transport (CA-24G), no gene assigned. Closed in the default model.
- ATP [cytosol] + H2O [cytosol] + Chenodeoxycholic acid-24glucuronide, CDCA-24G [cytosol] -> ADP [cytosol] + H+ [cytosol] + Pi [cytosol] + Chenodeoxycholic acid-24glucuronide, CDCA-24G [extracellular]. Glucuronidated bile acid excretion (CDCA-24G), encoded by ABCC2 or ABCB11 or ABCC3 or ABCG2. PMID 10529008, 25210150. Closed in the default model.
- Chenodeoxycholic acid-24glucuronide, CDCA-24G [cytosol] -> Chenodeoxycholic acid-24glucuronide, CDCA-24G [endoplasmic reticulum]. Glucuronidated Compound Transport (CDCA-24G), no gene assigned. Closed in the default model.
- ATP [cytosol] + H2O [cytosol] + Chenodeoxycholic acid-3glucuronide, CDCA-3G [cytosol] -> ADP [cytosol] + H+ [cytosol] + Pi [cytosol] + Chenodeoxycholic acid-3glucuronide, CDCA-3G [extracellular]. Glucuronidated bile acid excretion (CDCA-3G), encoded by ABCC2 or ABCB11 or ABCC3 or ABCG2. PMID 10529008, 25210150. Closed in the default model.
- Chenodeoxycholic acid-3glucuronide, CDCA-3G [cytosol] -> Chenodeoxycholic acid-3glucuronide, CDCA-3G [endoplasmic reticulum]. Glucuronidated Compound Transport (CDCA-3G), no gene assigned. Closed in the default model.
- ATP [cytosol] + H2O [cytosol] + Deoxycholic acid-24glucuronide, CDA-24G [cytosol] -> ADP [cytosol] + H+ [cytosol] + Pi [cytosol] + Deoxycholic acid-24glucuronide, CDA-24G [extracellular]. Glucuronidated bile acid excretion (DCA-24g), encoded by ABCC2 or ABCB11 or ABCC3 or ABCG2. PMID 10529008, 25210150. Closed in the default model.
- Deoxycholic acid-24glucuronide, CDA-24G [cytosol] -> Deoxycholic acid-24glucuronide, CDA-24G [endoplasmic reticulum]. Glucuronidated Compound Transport (DCA-24g), no gene assigned. Closed in the default model.
- ATP [cytosol] + H2O [cytosol] + Deoxycholic acid-3glucuronide, CDA-3G [cytosol] -> ADP [cytosol] + H+ [cytosol] + Pi [cytosol] + Deoxycholic acid-3glucuronide, CDA-3G [extracellular]. Glucuronidated bile acid excretion (DCA-3G), encoded by ABCC2 or ABCB11 or ABCC3 or ABCG2. PMID 10529008, 25210150. Closed in the default model.
- Deoxycholic acid-3glucuronide, CDA-3G [cytosol] -> Deoxycholic acid-3glucuronide, CDA-3G [endoplasmic reticulum]. Glucuronidated Compound Transport (DCA-3G), no gene assigned. Closed in the default model.
- ATP [cytosol] + H2O [cytosol] + Hyocholic acid-24glucuronide, HCA-24G [cytosol] -> ADP [cytosol] + H+ [cytosol] + Pi [cytosol] + Hyocholic acid-24glucuronide, HCA-24G [extracellular]. Glucuronidated bile acid excretion (HCA-24G), encoded by ABCC2 or ABCB11 or ABCC3 or ABCG2. PMID 10529008, 25210150. Closed in the default model.
- Hyocholic acid-24glucuronide, HCA-24G [cytosol] -> Hyocholic acid-24glucuronide, HCA-24G [endoplasmic reticulum]. Glucuronidated Compound Transport (HCA-24G), no gene assigned. Closed in the default model.
- ATP [cytosol] + H2O [cytosol] + Hyocholic acid-6glucuronide, HCA-6G [cytosol] -> ADP [cytosol] + H+ [cytosol] + Pi [cytosol] + Hyocholic acid-6glucuronide, HCA-6G [extracellular]. Glucuronidated bile acid excretion (HCA-6G), encoded by ABCC2 or ABCB11 or ABCC3 or ABCG2. PMID 10529008, 25210150. Closed in the default model.
- Hyocholic acid-6glucuronide, HCA-6G [cytosol] -> Hyocholic acid-6glucuronide, HCA-6G [endoplasmic reticulum]. Glucuronidated Compound Transport (HCA-6G), no gene assigned. Closed in the default model.
- ATP [cytosol] + H2O [cytosol] + Hyodeoxycholic acid-24glucuronide, HDCA-24G [cytosol] -> ADP [cytosol] + H+ [cytosol] + Pi [cytosol] + Hyodeoxycholic acid-24glucuronide, HDCA-24G [extracellular]. Glucuronidated bile acid excretion (HDCA-24G), encoded by ABCC2 or ABCB11 or ABCC3 or ABCG2. PMID 10529008, 25210150. Closed in the default model.
- Hyodeoxycholic acid-24glucuronide, HDCA-24G [cytosol] -> Hyodeoxycholic acid-24glucuronide, HDCA-24G [endoplasmic reticulum]. Glucuronidated Compound Transport (HDCA-24G), no gene assigned. Closed in the default model.
- ATP [cytosol] + H2O [cytosol] + Hyodeoxycholic acid-6glucuronide, HDCA-6G [cytosol] -> ADP [cytosol] + H+ [cytosol] + Pi [cytosol] + Hyodeoxycholic acid-6glucuronide, HDCA-6G [extracellular]. Glucuronidated bile acid excretion (HDCA-6G), encoded by ABCC2 or ABCB11 or ABCC3 or ABCG2. PMID 10529008, 25210150. Closed in the default model.
- Hyodeoxycholic acid-6glucuronide, HDCA-6G [cytosol] -> Hyodeoxycholic acid-6glucuronide, HDCA-6G [endoplasmic reticulum]. Glucuronidated Compound Transport (HDCA-6G), no gene assigned. Closed in the default model.
- ATP [cytosol] + H2O [cytosol] + Lithocholic acid-24glucuronide, CDCA-24G [cytosol] -> ADP [cytosol] + H+ [cytosol] + Pi [cytosol] + Lithocholic acid-24glucuronide, CDCA-24G [extracellular]. Glucuronidated bile acid excretion (LCA-24G), encoded by ABCC2 or ABCB11 or ABCC3 or ABCG2. PMID 10529008, 25210150. Closed in the default model.
- Lithocholic acid-24glucuronide, CDCA-24G [cytosol] -> Lithocholic acid-24glucuronide, CDCA-24G [endoplasmic reticulum]. Glucuronidated Compound Transport (LCA-24G), no gene assigned. Closed in the default model.
- ATP [cytosol] + H2O [cytosol] + Lithocholic acid-3glucuronide, CDCA-3G [cytosol] -> ADP [cytosol] + H+ [cytosol] + Pi [cytosol] + Lithocholic acid-3glucuronide, CDCA-3G [extracellular]. Glucuronidated bile acid excretion (LCA-3G), encoded by ABCC2 or ABCB11 or ABCC3 or ABCG2. PMID 10529008, 25210150. Closed in the default model.
- Lithocholic acid-3glucuronide, CDCA-3G [cytosol] -> Lithocholic acid-3glucuronide, CDCA-3G [endoplasmic reticulum]. Glucuronidated Compound Transport (LCA-3G), no gene assigned. Closed in the default model.
- hyodeoxycholate [cytosol] -> hyodeoxycholate [endoplasmic reticulum]. Bile salt transport (hyodeoxycholic acid), no gene assigned. PMID 15975683. Closed in the default model.
- 1-alpha,25-dihydroxyvitamin D2 [mitochondria] -> 1-alpha,25-dihydroxyvitamin D2 [cytosol]. 1A25HVITD2tm, no gene assigned. Closed in the default model.
- 1-alpha,25-dihydroxyvitamin D2 [cytosol] -> 1-alpha,25-dihydroxyvitamin D2 [extracellular]. 1A25HVITD2t, no gene assigned. Closed in the default model.
- H+ [inner mitochondria] -> H+ [mitochondria]. Htmi, encoded by SLC25A14 or UCP1 or SLC25A27 or UCP3 or UCP2. Closed in the default model.
- biomass [cytosol] -> biomass [extracellular]. MAR10023, no gene assigned.
- acyl-CoA pool [cytosol] <-> acyl-CoA pool [peroxisome]. acyl-CoA pool transport (Cytosol to Peroxisome), no gene assigned.
- TAG-chylomicron pool [cytosol] -> TAG-chylomicron pool [extracellular]. TAG-chylomicron pool transport (Cytosol to Extracellular), no gene assigned.
- TAG-chylomicron pool [cytosol] <-> TAG-chylomicron pool [lysosome]. TAG-chylomicron pool transport (Cytosol to Lysosome), no gene assigned.
- 1,2-diacylglycerol-LD-PC pool [cytosol] -> 1,2-diacylglycerol-LD-PC pool [Golgi apparatus]. 1,2-diacylglycerol-LD-PC pool transport(Cytosol to Golgi apparatus), no gene assigned. Closed in the default model.
- 1,2-diacylglycerol-LD-PC pool [cytosol] -> 1,2-diacylglycerol-LD-PC pool [nucleus]. 1,2-diacylglycerol-LD-PC pool transport(Cytosol to Nucleus), no gene assigned. Closed in the default model.
- 1,2-diacylglycerol-LD-PC pool [cytosol] -> 1,2-diacylglycerol-LD-PC pool [extracellular]. 1,2-diacylglycerol-LD-PC pool transport(Cytosol to Extracellular), no gene assigned. Closed in the default model.
- 1,2-diacylglycerol-LD-PI pool [cytosol] <-> 1,2-diacylglycerol-LD-PI pool [nucleus]. 1,2-diacylglycerol-LD-PI pool transport(Cytosol to Extracellular), no gene assigned.
- CDP-diacylglycerol-CL pool [cytosol] <-> CDP-diacylglycerol-CL pool [mitochondria]. CDP-diacylglycerol-CL pool transport(Cytosol to Mitochondria), no gene assigned.
- fatty acid-chylomicron pool [cytosol] -> fatty acid-chylomicron pool [extracellular]. fatty acid-chylomicron pool transport(Cytosol to Extracellular), no gene assigned.
- fatty acid-VLDL pool [cytosol] -> fatty acid-VLDL pool [extracellular]. fatty acid-VLDL pool transport(Cytosol to Extracellular), no gene assigned.
- phosphatidate-LD-PI pool [cytosol] <-> phosphatidate-LD-PI pool [mitochondria]. phosphatidate-LD-PI pool transport(Cytosol to Mitochondria), no gene assigned.
- phosphatidate-LD-PI pool [cytosol] -> phosphatidate-LD-PI pool [endoplasmic reticulum]. phosphatidate-LD-PI pool transport(Cytosol to Endoplasmic reticulum), no gene assigned. Closed in the default model.
- [protein] [cytosol] <-> [protein] [endoplasmic reticulum]. protein transport (Cytosol to Endoplasmic reticulum), no gene assigned.
- N-formyl-L-glutamate [cytosol] -> N-formyl-L-glutamate [extracellular]. N-formyl-L-glutamate transport (Cytosol to Extracellular), no gene assigned. Closed in the default model.
- ATP [cytosol] + H2O [cytosol] + taurodehydrocholic acid [cytosol] -> ADP [cytosol] + H+ [cytosol] + Pi [cytosol] + taurodehydrocholic acid [extracellular]. MAR10100, encoded by ABCB11 or ABCC3. PMID 17404808, 19498215. Closed in the default model.
- ATP [cytosol] + H2O [cytosol] + taurohyocholic acid [cytosol] -> ADP [cytosol] + H+ [cytosol] + Pi [cytosol] + taurohyocholic acid [extracellular]. MAR10101, encoded by ABCB11 or ABCC3. PMID 17404808, 19498215. Closed in the default model.
- ATP [cytosol] + H2O [cytosol] + glycohyocholic acid [cytosol] -> ADP [cytosol] + H+ [cytosol] + Pi [cytosol] + glycohyocholic acid [extracellular]. MAR10102, encoded by ABCB11 or ABCC3. PMID 17404808, 19498215. Closed in the default model.
- ATP [cytosol] + H2O [cytosol] + glycodehydrocholic acid [cytosol] -> ADP [cytosol] + H+ [cytosol] + Pi [cytosol] + glycodehydrocholic acid [extracellular]. MAR10109, encoded by ABCB11 or ABCC3. PMID 17404808, 19498215. Closed in the default model.
- ATP [cytosol] + H2O [cytosol] + tauro-omega-muricholic acid [cytosol] -> ADP [cytosol] + H+ [cytosol] + Pi [cytosol] + tauro-omega-muricholic acid [extracellular]. MAR10117, encoded by ABCB11 or ABCC3. PMID 17404808, 19498215. Closed in the default model.
- ATP [cytosol] + H2O [cytosol] + glycohyodeoxycholic acid [cytosol] -> ADP [cytosol] + H+ [cytosol] + Pi [cytosol] + glycohyodeoxycholic acid [extracellular]. MAR10126, encoded by ABCB11 or ABCC3. PMID 17404808, 19498215. Closed in the default model.
- activation-ppara [nucleus] -> activation-ppara [cytosol]. MAR00025, encoded by ME1 or TRIB3 or SULT2A1 or HMGCS1 or G0S2 or SLC27A1 or GLIPR1 or RGL1 or TNFRSF21 or TIAM2 or PLIN2 or NPAS2 or TXNRD1. PMID 12505311, 14999402, 19710929, 17604218, 16476485, 18288277, 16503871, 10529898, 11330046. Closed in the default model.
- activation-ppara [cytosol] -> activation-ppara [nucleus]. MAR00030, encoded by PDK4 or ABCB4 or FAS or SREBF1 or SCD or PLTP or SULT2A1 or CBX1 or CPT1A or APOA5 or EHHADH or ACADM or APOA1 or SLC27A1 or HMGCS2 or FADS2 or CD36 or MTTP or PLIN2 or FADS1 or ACSL1 or UGT2B4 or CPT2 or APOA2 or ACOX1 or FABP1 or ABCA1 or PLIN1 or PEX11A or SLC27A4 or GPD1 or ANGPTL4 or FASN or LPL or CIDEA or PNPLA2 or DGAT1 or PDIA2 or CYP4A11 or ACACA. PMID 12505311, 14999402, 19710929, 17604218, 16476485, 18288277, 16503871, 10529898, 11330046. Closed in the default model.
- 7alpha,12alpha-dihydroxycholest-4-en-3-one [endoplasmic reticulum] + ATP [endoplasmic reticulum] + H2O [endoplasmic reticulum] -> 7alpha,12alpha-dihydroxycholest-4-en-3-one [cytosol] + ADP [endoplasmic reticulum] + H+ [endoplasmic reticulum] + Pi [endoplasmic reticulum]. MAR01592, no gene assigned. PMID 12543708. Closed in the default model.
- 7alpha,12alpha-dihydroxycholest-4-en-3-one [cytosol] -> 7alpha,12alpha-dihydroxycholest-4-en-3-one [endoplasmic reticulum]. MAR01593, no gene assigned. PMID 12543708. Closed in the default model.
- 7alpha,12alpha-dihydroxycholest-4-en-3-one [cytosol] + ATP [cytosol] + H2O [cytosol] -> ADP [cytosol] + H+ [cytosol] + Pi [cytosol] + 7alpha,12alpha-dihydroxycholest-4-en-3-one [extracellular]. Transport of 7Alpha, 12Alpha-Dihydroxycholest-4-En-3-One, Active Transport, encoded by ABCB11 or ABCC3 or ABCC11. PMID 19498215. Closed in the default model.
- guanidine [cytosol] -> guanidine [extracellular]. MAR09581, encoded by SLC22A3 or SLC22A1. Closed in the default model.
- guanidine [extracellular] + H+ [extracellular] -> guanidine [cytosol] + H+ [cytosol]. MAR09582, encoded by SLC47A1 or SLC47A2. Closed in the default model.
- metformin [cytosol] -> metformin [extracellular]. MAR09583, encoded by SLC22A2 or SLC22A1. Closed in the default model.
- H+ [extracellular] + metformin [extracellular] -> H+ [cytosol] + metformin [cytosol]. MAR09584, encoded by SLC47A1 or SLC47A2. Closed in the default model.
- cholesterol [cytosol] <-> cholesterol [extracellular]. MAR00018, encoded by NPC1L1.
- cholesterol-ester pool [extracellular] -> cholesterol-ester pool [lysosome]. MAR00019, encoded by SCARB1.
- cholesterol-ester pool [lysosome] -> cholesterol-ester pool [endoplasmic reticulum]. MAR03597, no gene assigned.
- cholesterol-ester pool [cytosol] <-> cholesterol-ester pool [endoplasmic reticulum]. MAR00020, no gene assigned.
- glycerol [cytosol] -> glycerol [extracellular]. MAR00444, encoded by AQP7 or AQP3 or AQP7B. PMID 9124577. Closed in the default model.
- glycerol [extracellular] + H2O [extracellular] -> glycerol [cytosol] + H2O [cytosol]. Water And Glycerol Transport by Aqp, encoded by AQP9 or AQP10 or AQP7 or AQP3. Closed in the default model.
- glycerol [cytosol] <-> glycerol [mitochondria]. MAR00446, no gene assigned. PMID 9124577.
- ATP [cytosol] + H2O [cytosol] + PE-LD pool [cytosol] -> ADP [cytosol] + H+ [cytosol] + PE-LD pool [extracellular] + Pi [cytosol]. MAR00469, no gene assigned. PMID 12663868, 16622704, 17404808. Closed in the default model.
- ATP [cytosol] + H2O [cytosol] + PE-LD pool [extracellular] -> ADP [cytosol] + H+ [cytosol] + PE-LD pool [cytosol] + Pi [cytosol]. Phosphatidylethanolamine Flippase (EC 3.6.3.1), encoded by ABCB4 or ATP8A1 or ATP10A. PMID 10198212, 10856717, 11353404. Closed in the default model.
- PE-LD pool [cytosol] -> PE-LD pool [mitochondria]. MAR08528, no gene assigned. Closed in the default model.
- PE-LD pool [cytosol] -> PE-LD pool [endoplasmic reticulum]. MAR00464, no gene assigned. Closed in the default model.
- ATP [cytosol] + H2O [cytosol] + PE-LD pool [cytosol] -> ADP [cytosol] + H+ [cytosol] + PE-LD pool [mitochondria] + Pi [cytosol]. Phosphatidylethanolamine Flippase (EC 3.6.3.1), encoded by ATP8A1 or ATP10A. PMID 10198212, 10856717, 11353404. Closed in the default model.
- PE-LD pool [extracellular] -> PE-LD pool [cytosol]. Phosphatidylethanolamine Transport (EC 2.3.1.12), no gene assigned. PMID 11591435, 12814641, 15599942, 1679347, 7487879, 8188243. Closed in the default model.
- ATP [endoplasmic reticulum] + cholesterol [endoplasmic reticulum] + H2O [endoplasmic reticulum] -> ADP [endoplasmic reticulum] + cholesterol [cytosol] + H+ [endoplasmic reticulum] + Pi [endoplasmic reticulum]. MAR01910, no gene assigned. PMID 15209530. Closed in the default model.
- ATP [cytosol] + cholesterol [cytosol] + H2O [cytosol] -> ADP [cytosol] + cholesterol [extracellular] + H+ [cytosol] + Pi [cytosol]. MAR01911, encoded by (ABCG5 and ABCG8) or ABCA1 or ABCG1. PMID 12663868, 16622704, 17404808.
- cholesterol + PAPS -> cholesterol-sulfate + H+ + PAP in the cytosol. MAR01919 (EC 2.8.2.2), encoded by SULT2B1 or SULT1A3.
- cholesterol-sulfate [cytosol] -> cholesterol-sulfate [endoplasmic reticulum]. MAR07949, no gene assigned. Closed in the default model.
- cholesterol-sulfate [cytosol] -> cholesterol-sulfate [extracellular]. Transport of Cholesterol Sulfate, Extracellular Space, within Lipoproteins, no gene assigned. PMID 10998465.
- cholesterol [cytosol] -> cholesterol [mitochondria]. MAR01915, no gene assigned. Closed in the default model.
- cholesterol [lysosome] <-> cholesterol [mitochondria]. MAR05046, encoded by STARD3.
- cholesterol [endoplasmic reticulum] <-> cholesterol [mitochondria]. Cholesterol Intracellular Transport, no gene assigned. PMID 12370263, 12770731.
- cholesterol [cytosol] <-> cholesterol [lysosome]. MAR01917, encoded by HDLBP or NPC1.
- cholesterol [lysosome] -> cholesterol [endoplasmic reticulum]. MAR05045, no gene assigned. Closed in the default model.
- ATP [endoplasmic reticulum] + cholesterol [endoplasmic reticulum] + H2O [endoplasmic reticulum] -> ADP [endoplasmic reticulum] + cholesterol [extracellular] + H+ [endoplasmic reticulum] + Pi [endoplasmic reticulum]. ATP-Binding Cassette (ABC) Tcdb:3.A.1.204.5, encoded by ABCG5 and ABCG8. PMID 15209530. Closed in the default model.
- cholesterol [cytosol] <-> cholesterol [Golgi apparatus]. MAR01916, encoded by HDLBP or NPC1.
- ATP [cytosol] + cholesterol [Golgi apparatus] + H2O [cytosol] -> ADP [cytosol] + cholesterol [cytosol] + H+ [cytosol] + Pi [cytosol]. MAR08661, encoded by ABCA1.
- cholesterol [cytosol] -> cholesterol [endoplasmic reticulum]. MAR01530, no gene assigned. Closed in the default model.
- fructose [cytosol] <-> fructose [extracellular]. MAR04321, encoded by SLC2A9 or SLC2A11 or SLC2A8 or SLC2A5 or SLC2A2 or SLC2A7. PMID 12750891.
- fructose [extracellular] + Na+ [extracellular] -> fructose [cytosol] + Na+ [cytosol]. MAR08872, encoded by SLC5A9. Closed in the default model.
- adenosine [cytosol] + inosine [extracellular] <-> adenosine [extracellular] + inosine [cytosol]. MAR04844 (EC 2.3.1.85), encoded by FASN. PMID 1550832, 8438778.
- adenosine [extracellular] + Na+ [extracellular] -> adenosine [cytosol] + Na+ [cytosol]. MAR04845, encoded by SLC28A2 or SLC28A1 or SLC28A3. PMID 12856181, 10772724. Closed in the default model.
- adenosine [cytosol] -> adenosine [extracellular]. MAR05032, encoded by SLC29A1 or SLC29A4 or SLC29A2. PMID 12838422, 12006583, 14747464, 16595656, 17187757, 17279066, 7479738. Closed in the default model.

Subsystem: Transport reactions